One subsystem of AGORA2 Escherichia coli 99 0848, a genome-scale metabolic model of Escherichia coli 99 0848, version 2.01: 30 reactions and 33 genes.

- D-Arabinose 5-phosphate + H2O + Phosphoenolpyruvate <-> 3-Deoxy-D-manno-octulosonate 8-phosphate + phosphate in the cytosol. 3-deoxy-D-manno-octulosonic-acid 8-phosphate synthease, reversible (EC 2.5.1.55), encoded by EC990848_RS15740. MetaNetX MNXR3176.
- H2O + 3-Deoxy-D-manno-octulosonate 8-phosphate -> 3-Deoxy-D-manno-2-octulosonate + phosphate in the cytosol. 3-deoxy-manno-octulosonate-8-phosphatase (EC 3.1.3.45), encoded by EC990848_RS05690. MetaNetX MNXR3175.
- CTP + 3-Deoxy-D-manno-2-octulosonate -> CMP-3-deoxy-D-manno-octulosonate + Diphosphate in the cytosol. 3-deoxy-manno-octulosonate cytidylyltransferase (EC 2.7.7.38), encoded by (EC990848_RS18075 or WP_000011613.1) or (WP_000890958.1 or EC990848_RS14855 or WP_000922446.1 or EC990848_RS22005). MetaNetX MNXR69298.
- CMP-3-deoxy-D-manno-octulosonate + KDO-lipid IV(A) <-> CMP + H+ + KDO(2)-lipid IV(A) in the cytosol. 3-deoxy-D-manno-octulosonic acid transferase (EC 2.4.99.13), no gene assigned. MetaNetX MNXR3620.
- Dodecanoyl-ACP (n-C12:0ACP) + KDO(2)-lipid IV(A) -> acyl carrier protein + KDO(2)-lipid IV(A) with laurate in the cytosol. Endotoxin Synthesis (lauroyl transferase) (EC 2.3.1.-), encoded by EC990848_RS12635 or EC990848_RS16625 or EC990848_RS08500 or EC990848_RS23240. MetaNetX MNXR37169.
- KDO(2)-lipid IV(A) with laurate + Myristoyl-ACP (n-C14:0ACP) -> acyl carrier protein + KDO(2)-lipid (A) in the cytosol. Endotoxin Synthesis (myristoyl transferase) (EC 2.3.1.-), encoded by WP_000448391.1. MetaNetX MNXR26675.
- ADP-L-glycero-D-manno-heptose + KDO(2)-lipid (A) -> ADP + H+ + heptosyl-kdo2-lipidA in the cytosol. heptosyltransferase I (LPS core synthesis) (EC 2.4.1.-), encoded by EC990848_RS03545. MetaNetX MNXR2941.
- ADP-L-glycero-D-manno-heptose + heptosyl-kdo2-lipidA -> ADP + H+ + heptosyl-heptosyl-kdo2-lipidA in the cytosol. heptosyltransferase II (LPS core synthesis) (EC 2.4.1.-), encoded by EC990848_RS03550. MetaNetX MNXR2942.
- ATP + heptosyl-heptosyl-kdo2-lipidA -> ADP + H+ + phospho-heptosyl-heptosyl-kdo2-lipidA in the cytosol. LPS heptose kinase I (LPS core synthesis) (EC 2.7.1.166), encoded by EC990848_RS03515. MetaNetX MNXR69227.
- ADP-L-glycero-D-manno-heptose + phospho-heptosyl-heptosyl-kdo2-lipidA -> ADP + H+ + heptosyl-phospho-heptosyl-heptosyl-kdo2-lipidA in the cytosol. heptosyltransferase III (LPS core synthesis) (EC 2.4.1.-), encoded by EC990848_RS03505. MetaNetX MNXR83108.
- ATP + heptosyl-phospho-heptosyl-heptosyl-kdo2-lipidA -> ADP + H+ + phospho-heptosyl-phospho-heptosyl-heptosyl-kdo2-lipidA in the cytosol. LPS heptose kinase II (LPS core synthesis) (EC 2.7.1.167), encoded by EC990848_RS0126690. MetaNetX MNXR69228.
- CMP-3-deoxy-D-manno-octulosonate + phospho-heptosyl-phospho-heptosyl-heptosyl-kdo2-lipidA -> CMP + H+ + kdo-phospho-heptosyl-phospho-heptosyl-heptosyl-kdo2-lipidA in the cytosol. 3-deoxy-D-manno-octulosonic acid transferase III (LPS core biosynthesis) (EC 2.4.99.12), no gene assigned. MetaNetX MNXR69478.
- dTDP-L-rhamnose + kdo-phospho-heptosyl-phospho-heptosyl-heptosyl-kdo2-lipidA -> dTDP + H+ + inner core oligosaccharide lipid A (E coli) in the cytosol. rhamnosyltransferase I (LPS core biosynthesis) (EC 2.4.1.-), no gene assigned. MetaNetX MNXR94267.
- inner core oligosaccharide lipid A (E coli) + UDPglucose -> glucosyl-inner core oligosaccharide lipid A + H+ + UDP in the cytosol. glucosyltransferase I (LPS core synthesis) (EC 2.4.1.-), encoded by EC990848_RS03510. MetaNetX MNXR94192.
- glucosyl-inner core oligosaccharide lipid A + UDPglucose -> galactosyl-glucosyl-inner core oligosaccharide lipid A + H+ + UDP in the cytosol. galactosyltransferase I (LPS core synthesis) (EC 2.4.1.-), no gene assigned. MetaNetX MNXR69104.
- galactosyl-glucosyl-inner core oligosaccharide lipid A + UDPglucose -> glucosyl-galactosyl-glucosyl-inner core oligosaccharide lipid A + H+ + UDP in the cytosol. glucosyltransferase II (LPS core synthesis) (EC 2.4.1.-), encoded by EC990848_RS03520. MetaNetX MNXR69158.
- glucosyl-galactosyl-glucosyl-inner core oligosaccharide lipid A + UDPglucose -> glucosyl-glucosyl-galactosyl-glucosyl-inner core oligosaccharide lipid A + H+ + UDP in the cytosol. glucosyltransferase III (LPS core synthesis) (EC 2.4.1.-), no gene assigned. MetaNetX MNXR69159.
- ADP-L-glycero-D-manno-heptose + glucosyl-glucosyl-galactosyl-glucosyl-inner core oligosaccharide lipid A -> ADP + core oligosaccharide lipid A + H+ in the cytosol. heptosyltransferase IV (LPS core synthesis) (EC 2.4.1.56), encoded by EC990848_RS03535. MetaNetX MNXR83109.
- CMP-3-deoxy-D-manno-octulosonate + 2,3,23-Tetrakis(beta-hydroxymyristoyl)-D-glucosaminyl-1,6-beta-D-glucosamine 1,4-bisphosphate -> CMP + H+ + KDO-lipid IV(A) in the cytosol. 3-deoxy-D-manno-octulosonic acid transferase (EC 2.4.99.12), no gene assigned. MetaNetX MNXR3619.
- Sedoheptulose 7-phosphate <-> D-Glycero-D-manno-heptose 7-phosphate in the cytosol. sedoheptulose 7-phosphate isomerase (reversible) (EC 5.3.1.-), no gene assigned. MetaNetX MNXR19002.
- ATP + D-Glycero-D-manno-heptose 7-phosphate -> ADP + D-Glycero-D-manno-heptose 1,7-bisphosphate + H+ in the cytosol. D-glycero-D-manno-heptose 7-phosphate kinase (EC 2.7.1.167, 2.7.7.70), no gene assigned. MetaNetX MNXR58824.
- D-Glycero-D-manno-heptose 1,7-bisphosphate + H2O -> D-Glycero-D-manno-heptose 1-phosphate + phosphate in the cytosol. D-glycero-D-manno-heptose 1,7-bisphosphate phosphatase (EC 3.1.3.82, 3.1.3.83), encoded by EC990848_RS0124140 or WP_001302045.1. MetaNetX MNXR2786.
- ATP + D-Glycero-D-manno-heptose 1-phosphate + H+ -> ADP-D-glycero-D-manno-heptose + Diphosphate in the cytosol. D-glycero-D-manno-hepose 1-phosphate adenyltransferase (EC 2.7.1.167, 2.7.7.70), no gene assigned. MetaNetX MNXR74523.
- ADP-D-glycero-D-manno-heptose -> ADP-L-glycero-D-manno-heptose in the cytosol. ADP-D-glycero-D-manno-heptose epimerase (EC 5.1.3.20), encoded by EC990848_RS03555 or WP_001301833.1. MetaNetX MNXR74422.
- dTDP-4-dehydro-6-deoxy-L-mannose(2-) + H+ + NADPH <-> dTDP-L-rhamnose + NADP+ in the cytosol. dTDP-4-dehydrorhamnose reductase, reversible (EC 1.1.1.133), no gene assigned. MetaNetX MNXR69950.
- H2O + UDP-3-O-(3-hydroxytetradecanoyl)-N-acetylglucosamine -> Acetate + UDP-3-O-(3-hydroxytetradecanoyl)-D-glucosamine in the cytosol. UDP-3-O-acetylglucosamine deacetylase (EC 3.5.1.108), encoded by EC990848_RS22375 or WP_000595482.1. MetaNetX MNXR56025.
- (R)-3-Hydroxytetradecanoyl-[acyl-carrier protein] + UDP-3-O-(3-hydroxytetradecanoyl)-D-glucosamine -> acyl carrier protein + H+ + UDP-2,3-bis(3-hydroxytetradecanoyl)glucosamine in the cytosol. UDP-3-O-(3-hydroxymyristoyl)glucosamine acyltransferase (EC 2.3.1.191), encoded by EC990848_RS21985. MetaNetX MNXR38093.
- 2,3-Bis(3-hydroxytetradecanoyl)-beta-D-glucosaminyl 1-phosphate + UDP-2,3-bis(3-hydroxytetradecanoyl)glucosamine -> H+ + Lipid A Disaccharide + UDP in the cytosol. Lipid A disaccaride synthase (EC 2.4.1.182), encoded by WP_000139661.1 or EC990848_RS21970. MetaNetX MNXR55674.
- ATP + Lipid A Disaccharide -> ADP + H+ + 2,3,23-Tetrakis(beta-hydroxymyristoyl)-D-glucosaminyl-1,6-beta-D-glucosamine 1,4-bisphosphate in the cytosol. Tetraacyldisaccharide 4kinase (EC 2.7.1.130), encoded by EC990848_RS18090 or WP_000570541.1. MetaNetX MNXR5010.
- H2O + UDP-2,3-bis(3-hydroxytetradecanoyl)glucosamine -> 2 H+ + 2,3-Bis(3-hydroxytetradecanoyl)-beta-D-glucosaminyl 1-phosphate + UMP in the cytosol. UDP-sugar hydrolase (EC 3.6.1.45), encoded by EC990848_RS20035. MetaNetX MNXR5314.

Subsystem: Lipopolysaccharide biosynthesis